One subsystem of CP000712 (sDiegoMart/coralme), a genome-scale metabolic model of an organism or community that the file does not name: 7 reactions and 8 genes.
The model file names no subsystems; reactions are grouped by the subsystem or pathway that their identifiers have in BiGG, VMH, KEGG or MetaCyc, so a group may be only a fragment of its pathway.

- H2O + L-Glutamine -> Ammonium + L-Glutamate in the periplasm. Glutaminase (EC 1.4.1.13, 1.4.7.1, 3.5.1.2, 3.5.1.38, 4.3.3.6, 6.3.4.2, 6.3.5.2, 6.3.5.4, 6.3.5.5), encoded by G_PA14_46970 [Pput_3237]. Rhea 15889, 15890; KEGG R00256; MetaNetX MNXR100030.
- ATP + L-Glutamate + Ammonium -> ADP + Phosphate + H+ + L-Glutamine in the cytosol. Glutamine synthetase (EC 6.3.1.2), encoded by G_PA14_67600 [Pput_4920]. Rhea 16169, 16170; KEGG R00253; MetaNetX MNXR100024.
- H2O + L-Glutamine -> L-Glutamate + Ammonium in the cytosol. Glutaminase (EC 1.4.1.13, 1.4.7.1, 3.5.1.2, 3.5.1.38, 4.3.3.6, 6.3.4.2, 6.3.5.2, 6.3.5.4, 6.3.5.5), encoded by G_PA14_43320 [Pput_3197] or G_PA14_46970 [Pput_3237]. Rhea 15889, 15890; KEGG R00256; MetaNetX MNXR100030.
- L-Glutamate + H+ -> CO2 + 4-Aminobutanoate in the cytosol. Glutamate Decarboxylase (EC 4.1.1.15, 4.1.1.19), encoded by G_PA14_63990 [Pput_0606]. Rhea 17785, 17786; KEGG R00261; MetaNetX MNXR95942.
- L-Glutamate + H2O + Nicotinamide adenine dinucleotide -> Ammonium + H+ + Nicotinamide adenine dinucleotide - reduced + 2-Oxoglutarate in the cytosol. Glutamate dehydrogenase  NAD (EC 1.4.1.2, 1.4.1.3, 1.4.1.4), encoded by G_PA14_24445 [Pput_3660]. Rhea 15133, 15134; KEGG R00243; MetaNetX MNXR100085.
- H+ + Nicotinamide adenine dinucleotide - reduced + 2-Oxoglutarate + L-Glutamine -> 2 L-Glutamate + Nicotinamide adenine dinucleotide in the cytosol. Glutamate synthase  NADH2 (EC 1.4.1.14, 1.4.1.13), encoded by G_PA14_05750 [Pput_1801] or (G_PA14_66560 [Pput_4948] and G_PA14_66570 [Pput_4949]). Rhea 13753, 13754; KEGG R00093; MetaNetX MNXR100289.
- H+ + Nicotinamide adenine dinucleotide phosphate - reduced + 2-Oxoglutarate + L-Glutamine -> 2 L-Glutamate + Nicotinamide adenine dinucleotide phosphate in the cytosol. Glutamate synthase (NADPH) (EC 1.4.1.13, 1.4.1.14), encoded by G_PA14_05750 [Pput_1801] or (G_PA14_66560 [Pput_4948] and G_PA14_66570 [Pput_4949]). Rhea 15501, 15502; KEGG R00114; MetaNetX MNXR100291.

Genes: G_PA14_67600, G_PA14_63990, G_PA14_24445, G_PA14_43320, G_PA14_46970, G_PA14_05750, G_PA14_66560, G_PA14_66570

Subsystem: Glutamate metabolism